# Riboflavin metabolism - Halomonas sp. 1513
KEGG pathway halo00740
Organism: Halomonas sp. 1513 (Prokaryotes > Bacteria > other Gammaproteobacteria > Halomonas)
Projected from a reference pathway through KEGG orthologs, so not all of it need apply to this organism.
Class: Metabolism > Metabolism of cofactors and vitamins

## Riboflavin biosynthesis, plants and bacteria, GTP => riboflavin/FMN/FAD (module M00125, complete in this genome)
Step 1: GTP => 2,5-Diamino-6-(5-phospho-D-ribosylamino)pyrimidin-4(3H)-one. GTP + 4 H2O <=> Formate + 2,5-Diamino-6-(5-phospho-D-ribosylamino)pyrimidin-4(3H)-one + 2 Orthophosphate (R00425, EC 3.5.4.25). Catalysed by GTP cyclohydrolase II: BWR19_00695, BWR19_04850; 3,4-dihydroxy 2-butanone 4-phosphate synthase / GTP cyclohydrolase II: BWR19_05500.
Step 2: 2,5-Diamino-6-(5-phospho-D-ribosylamino)pyrimidin-4(3H)-one => 5-Amino-6-(5'-phosphoribosylamino)uracil. 2,5-Diamino-6-(5-phospho-D-ribosylamino)pyrimidin-4(3H)-one + H2O <=> 5-Amino-6-(5'-phosphoribosylamino)uracil + Ammonia (R03459, EC 3.5.4.26). Catalysed by diaminohydroxyphosphoribosylaminopyrimidine deaminase / 5-amino-6-(5-phosphoribosylamino)uracil reductase: BWR19_04845, BWR19_05495.
Step 3: 5-Amino-6-(5'-phosphoribosylamino)uracil => 5-Amino-6-(5'-phospho-D-ribitylamino)uracil. 5-Amino-6-(5'-phospho-D-ribitylamino)uracil + NADP+ <=> 5-Amino-6-(5'-phosphoribosylamino)uracil + NADPH + H+ (R03458, EC 1.1.1.193). Catalysed by diaminohydroxyphosphoribosylaminopyrimidine deaminase / 5-amino-6-(5-phosphoribosylamino)uracil reductase: BWR19_04845, BWR19_05495.
Step 4: 5-Amino-6-(5'-phospho-D-ribitylamino)uracil => 5-Amino-6-(1-D-ribitylamino)uracil. 5-Amino-6-(5'-phospho-D-ribitylamino)uracil + H2O <=> 5-Amino-6-(1-D-ribitylamino)uracil + Orthophosphate (R07280, EC 3.1.3.104). Catalysed by FMN hydrolase / 5-amino-6-(5-phospho-D-ribitylamino)uracil phosphatase: BWR19_00955.
Step 5: New starting compound: D-Ribulose 5-phosphate => L-3,4-Dihydroxybutan-2-one 4-phosphate. D-Ribulose 5-phosphate <=> L-3,4-Dihydroxybutan-2-one 4-phosphate + Formate (R07281, EC 4.1.99.12). Catalysed by 3,4-dihydroxy 2-butanone 4-phosphate synthase / GTP cyclohydrolase II: BWR19_05500.
Step 6: 5-Amino-6-(1-D-ribitylamino)uracil + L-3,4-Dihydroxybutan-2-one 4-phosphate => 6,7-Dimethyl-8-(D-ribityl)lumazine. 5-Amino-6-(1-D-ribitylamino)uracil + L-3,4-Dihydroxybutan-2-one 4-phosphate <=> 6,7-Dimethyl-8-(D-ribityl)lumazine + 2 H2O + Orthophosphate (R04457, EC 2.5.1.78). Catalysed by 6,7-dimethyl-8-ribityllumazine synthase: BWR19_05505.
Step 7: 6,7-Dimethyl-8-(D-ribityl)lumazine => Riboflavin. 2 6,7-Dimethyl-8-(D-ribityl)lumazine <=> Riboflavin + 5-Amino-6-(1-D-ribitylamino)uracil (R00066, EC 2.5.1.9). Catalysed by riboflavin synthase: BWR19_10530.
Step 8: Riboflavin => FMN. ATP + Riboflavin <=> ADP + FMN (R00549, EC 2.7.1.26). Catalysed by riboflavin kinase / FMN adenylyltransferase: BWR19_17355.
Step 9: FMN => FAD. ATP + FMN <=> Diphosphate + FAD (R00161, EC 2.7.7.2). Catalysed by riboflavin kinase / FMN adenylyltransferase: BWR19_17355.

## Further reactions
* FMN => Riboflavin. FMN + H2O <=> Riboflavin + Orthophosphate (R00548, EC 3.1.3.102). Catalysed by FMN hydrolase / 5-amino-6-(5-phospho-D-ribitylamino)uracil phosphatase: BWR19_00955.
* Reduced FMN => Dimethylbenzimidazole. Reduced FMN + Oxygen <=> Dimethylbenzimidazole + D-Erythrose 4-phosphate + H2O (R09083, EC 1.13.11.79). Catalysed by 5,6-dimethylbenzimidazole synthase: BWR19_06685.
* Dimethylallyl phosphate + Reduced FMN => Prenylated FMNH2. Dimethylallyl phosphate + Reduced FMN <=> Prenylated FMNH2 + Orthophosphate (R11225, EC 2.5.1.129). Catalysed by flavin prenyltransferase: BWR19_07645.
* Dimethylallyl diphosphate => Dimethylallyl phosphate. Dimethylallyl diphosphate + H2O <=> Dimethylallyl phosphate + Orthophosphate (R12896, EC 3.6.1.-). Catalysed by ADP-ribose diphosphatase: nudF (BWR19_05870).

## Modules complete in this genome
* Riboflavin biosynthesis, plants and bacteria, GTP => riboflavin/FMN/FAD (M00125)
